A KEGG organism pathway
Organism: Xanthomonas citri pv. fuscans (Prokaryotes > Bacteria > other Gammaproteobacteria > Xanthomonas) (part 1 of 9)
Projected from a reference pathway through KEGG orthologs, so not all of it need apply to this organism.

[Reaction sequence 1]
Step 1: Acetyl-[acyl-carrier protein] + Malonyl-[acyl-carrier protein] <=> Acetoacetyl-[acp]. Acetyl-[acyl-carrier protein] + Malonyl-[acyl-carrier protein] <=> Acetoacetyl-[acp] + CO2 + Acyl-carrier protein (R04355, EC 2.3.1.179, 2.3.1.41). Catalysed by 3-oxoacyl-[acyl-carrier-protein] synthase I: fabB (XFF4834R_chr35210), XFF4834R_chr39540; 3-oxoacyl-[acyl-carrier-protein] synthase II: fabF (XFF4834R_chr11220).
Step 2: Acetoacetyl-[acp] <=> (3R)-3-Hydroxybutanoyl-[acyl-carrier protein]. (3R)-3-Hydroxybutanoyl-[acyl-carrier protein] + NADP+ <=> Acetoacetyl-[acp] + NADPH + H+ (R04533, EC 1.1.1.100). Catalysed by 3-oxoacyl-[acyl-carrier protein] reductase: XFF4834R_chr00540, XFF4834R_chr03700, fabG (XFF4834R_chr11200), XFF4834R_chr39580.
Step 3: (3R)-3-Hydroxybutanoyl-[acyl-carrier protein] <=> But-2-enoyl-[acyl-carrier protein]. (3R)-3-Hydroxybutanoyl-[acyl-carrier protein] <=> But-2-enoyl-[acyl-carrier protein] + H2O (R04428, EC 4.2.1.59). Catalysed by 3-hydroxyacyl-[acyl-carrier protein] dehydratase / trans-2-decenoyl-[acyl-carrier protein] isomerase: fabA (XFF4834R_chr35200); 3-hydroxyacyl-[acyl-carrier-protein] dehydratase: fabZ (XFF4834R_chr30870).
Step 4: But-2-enoyl-[acyl-carrier protein] <=> Butyryl-[acp]. Butyryl-[acp] + NAD+ <=> But-2-enoyl-[acyl-carrier protein] + NADH + H+ (R04429, EC 1.3.1.9). Catalysed by enoyl-[acyl-carrier protein] reductase / trans-2-enoyl-CoA reductase (NAD+): XFF4834R_chr01120.
Step 5: Butyryl-[acp] + Malonyl-[acyl-carrier protein] <=> 3-Oxohexanoyl-[acp]. Butyryl-[acp] + Malonyl-[acyl-carrier protein] <=> 3-Oxohexanoyl-[acp] + CO2 + Acyl-carrier protein (R04952, EC 2.3.1.179, 2.3.1.41). Catalysed by 3-oxoacyl-[acyl-carrier-protein] synthase I: fabB, XFF4834R_chr39540; 3-oxoacyl-[acyl-carrier-protein] synthase II: fabF.
Step 6: 3-Oxohexanoyl-[acp] <=> (3R)-3-Hydroxyhexanoyl-[acyl-carrier protein]. (3R)-3-Hydroxyhexanoyl-[acyl-carrier protein] + NADP+ <=> 3-Oxohexanoyl-[acp] + NADPH + H+ (R04953, EC 1.1.1.100). Catalysed by 3-oxoacyl-[acyl-carrier protein] reductase: XFF4834R_chr00540, XFF4834R_chr03700, fabG, XFF4834R_chr39580.
Step 7: (3R)-3-Hydroxyhexanoyl-[acyl-carrier protein] <=> trans-Hex-2-enoyl-[acp]. (3R)-3-Hydroxyhexanoyl-[acyl-carrier protein] <=> trans-Hex-2-enoyl-[acp] + H2O (R04954, EC 4.2.1.59). Catalysed by 3-hydroxyacyl-[acyl-carrier protein] dehydratase / trans-2-decenoyl-[acyl-carrier protein] isomerase: fabA; 3-hydroxyacyl-[acyl-carrier-protein] dehydratase: fabZ.
Step 8: trans-Hex-2-enoyl-[acp] <=> Hexanoyl-[acp]. Hexanoyl-[acp] + NAD+ <=> trans-Hex-2-enoyl-[acp] + NADH + H+ (R04955, EC 1.3.1.9). Catalysed by enoyl-[acyl-carrier protein] reductase / trans-2-enoyl-CoA reductase (NAD+): XFF4834R_chr01120.
Step 9: Hexanoyl-[acp] + Malonyl-[acyl-carrier protein] <=> 3-Oxooctanoyl-[acp]. Hexanoyl-[acp] + Malonyl-[acyl-carrier protein] <=> 3-Oxooctanoyl-[acp] + CO2 + Acyl-carrier protein (R04957, EC 2.3.1.179, 2.3.1.41). Catalysed by 3-oxoacyl-[acyl-carrier-protein] synthase I: fabB, XFF4834R_chr39540; 3-oxoacyl-[acyl-carrier-protein] synthase II: fabF.
Step 10: 3-Oxooctanoyl-[acp] <=> (3R)-3-Hydroxyoctanoyl-[acyl-carrier protein]. (3R)-3-Hydroxyoctanoyl-[acyl-carrier protein] + NADP+ <=> 3-Oxooctanoyl-[acp] + NADPH + H+ (R04536, EC 1.1.1.100). Catalysed by 3-oxoacyl-[acyl-carrier protein] reductase: XFF4834R_chr00540, XFF4834R_chr03700, fabG, XFF4834R_chr39580.
Step 11: (3R)-3-Hydroxyoctanoyl-[acyl-carrier protein] <=> trans-Oct-2-enoyl-[acp]. (3R)-3-Hydroxyoctanoyl-[acyl-carrier protein] <=> trans-Oct-2-enoyl-[acp] + H2O (R04537, EC 4.2.1.59). Catalysed by 3-hydroxyacyl-[acyl-carrier protein] dehydratase / trans-2-decenoyl-[acyl-carrier protein] isomerase: fabA; 3-hydroxyacyl-[acyl-carrier-protein] dehydratase: fabZ.
Step 12: trans-Oct-2-enoyl-[acp] <=> Octanoyl-[acp]. Octanoyl-[acp] + NAD+ <=> trans-Oct-2-enoyl-[acp] + NADH + H+ (R04958, EC 1.3.1.9). Catalysed by enoyl-[acyl-carrier protein] reductase / trans-2-enoyl-CoA reductase (NAD+): XFF4834R_chr01120.
Step 13: Octanoyl-[acp] + Malonyl-[acyl-carrier protein] <=> 3-Oxodecanoyl-[acp]. Octanoyl-[acp] + Malonyl-[acyl-carrier protein] <=> 3-Oxodecanoyl-[acp] + CO2 + Acyl-carrier protein (R04960, EC 2.3.1.179, 2.3.1.41). Catalysed by 3-oxoacyl-[acyl-carrier-protein] synthase I: fabB, XFF4834R_chr39540; 3-oxoacyl-[acyl-carrier-protein] synthase II: fabF.
Step 14: 3-Oxodecanoyl-[acp] <=> (3R)-3-Hydroxydecanoyl-[acyl-carrier protein]. (3R)-3-Hydroxydecanoyl-[acyl-carrier protein] + NADP+ <=> 3-Oxodecanoyl-[acp] + NADPH (R04534, EC 1.1.1.100). Catalysed by 3-oxoacyl-[acyl-carrier protein] reductase: XFF4834R_chr00540, XFF4834R_chr03700, fabG, XFF4834R_chr39580.
Step 15: (3R)-3-Hydroxydecanoyl-[acyl-carrier protein] <=> trans-Dec-2-enoyl-[acp]. (3R)-3-Hydroxydecanoyl-[acyl-carrier protein] <=> trans-Dec-2-enoyl-[acp] + H2O (R04535, EC 4.2.1.59). Catalysed by 3-hydroxyacyl-[acyl-carrier protein] dehydratase / trans-2-decenoyl-[acyl-carrier protein] isomerase: fabA; 3-hydroxyacyl-[acyl-carrier-protein] dehydratase: fabZ.
Step 16: trans-Dec-2-enoyl-[acp] <=> Decanoyl-[acp]. Decanoyl-[acp] + NAD+ <=> trans-Dec-2-enoyl-[acp] + NADH + H+ (R04961, EC 1.3.1.9). Catalysed by enoyl-[acyl-carrier protein] reductase / trans-2-enoyl-CoA reductase (NAD+): XFF4834R_chr01120.
Step 17: Decanoyl-[acp] + Malonyl-[acyl-carrier protein] <=> 3-Oxododecanoyl-[acp]. Decanoyl-[acp] + Malonyl-[acyl-carrier protein] <=> 3-Oxododecanoyl-[acp] + CO2 + Acyl-carrier protein (R04963, EC 2.3.1.179, 2.3.1.41). Catalysed by 3-oxoacyl-[acyl-carrier-protein] synthase I: fabB, XFF4834R_chr39540; 3-oxoacyl-[acyl-carrier-protein] synthase II: fabF.
Step 18: 3-Oxododecanoyl-[acp] <=> (3R)-3-Hydroxydodecanoyl-[acyl-carrier protein]. (3R)-3-Hydroxydodecanoyl-[acyl-carrier protein] + NADP+ <=> 3-Oxododecanoyl-[acp] + NADPH + H+ (R04964, EC 1.1.1.100). Catalysed by 3-oxoacyl-[acyl-carrier protein] reductase: XFF4834R_chr00540, XFF4834R_chr03700, fabG, XFF4834R_chr39580.
Step 19: (3R)-3-Hydroxydodecanoyl-[acyl-carrier protein] <=> trans-Dodec-2-enoyl-[acp]. (3R)-3-Hydroxydodecanoyl-[acyl-carrier protein] <=> trans-Dodec-2-enoyl-[acp] + H2O (R04965, EC 4.2.1.59). Catalysed by 3-hydroxyacyl-[acyl-carrier protein] dehydratase / trans-2-decenoyl-[acyl-carrier protein] isomerase: fabA; 3-hydroxyacyl-[acyl-carrier-protein] dehydratase: fabZ.
Step 20: trans-Dodec-2-enoyl-[acp] <=> Dodecanoyl-[acyl-carrier protein]. Dodecanoyl-[acyl-carrier protein] + NAD+ <=> trans-Dodec-2-enoyl-[acp] + NADH + H+ (R04724, EC 1.3.1.9). Catalysed by enoyl-[acyl-carrier protein] reductase / trans-2-enoyl-CoA reductase (NAD+): XFF4834R_chr01120.
Step 21: Dodecanoyl-[acyl-carrier protein] + Malonyl-[acyl-carrier protein] <=> 3-Oxotetradecanoyl-[acp]. Dodecanoyl-[acyl-carrier protein] + Malonyl-[acyl-carrier protein] <=> 3-Oxotetradecanoyl-[acp] + CO2 + Acyl-carrier protein (R04726, EC 2.3.1.179, 2.3.1.41). Catalysed by 3-oxoacyl-[acyl-carrier-protein] synthase I: fabB, XFF4834R_chr39540; 3-oxoacyl-[acyl-carrier-protein] synthase II: fabF.
Step 22: 3-Oxotetradecanoyl-[acp] <=> (3R)-3-Hydroxytetradecanoyl-[acyl-carrier protein]. (3R)-3-Hydroxytetradecanoyl-[acyl-carrier protein] + NADP+ <=> 3-Oxotetradecanoyl-[acp] + NADPH + H+ (R04566, EC 1.1.1.100). Catalysed by 3-oxoacyl-[acyl-carrier protein] reductase: XFF4834R_chr00540, XFF4834R_chr03700, fabG, XFF4834R_chr39580.
Step 23: (3R)-3-Hydroxytetradecanoyl-[acyl-carrier protein] <=> trans-Tetradec-2-enoyl-[acp]. (3R)-3-Hydroxytetradecanoyl-[acyl-carrier protein] <=> trans-Tetradec-2-enoyl-[acp] + H2O (R04568, EC 4.2.1.59). Catalysed by 3-hydroxyacyl-[acyl-carrier protein] dehydratase / trans-2-decenoyl-[acyl-carrier protein] isomerase: fabA; 3-hydroxyacyl-[acyl-carrier-protein] dehydratase: fabZ.
Step 24: trans-Tetradec-2-enoyl-[acp] <=> Tetradecanoyl-[acp]. Tetradecanoyl-[acp] + NAD+ <=> trans-Tetradec-2-enoyl-[acp] + NADH + H+ (R04966, EC 1.3.1.9). Catalysed by enoyl-[acyl-carrier protein] reductase / trans-2-enoyl-CoA reductase (NAD+): XFF4834R_chr01120.
Step 25: Tetradecanoyl-[acp] + Malonyl-[acyl-carrier protein] <=> 3-Oxohexadecanoyl-[acp]. Tetradecanoyl-[acp] + Malonyl-[acyl-carrier protein] <=> 3-Oxohexadecanoyl-[acp] + CO2 + Acyl-carrier protein (R04968, EC 2.3.1.179, 2.3.1.41). Catalysed by 3-oxoacyl-[acyl-carrier-protein] synthase I: fabB, XFF4834R_chr39540; 3-oxoacyl-[acyl-carrier-protein] synthase II: fabF.
Step 26: 3-Oxohexadecanoyl-[acp] <=> (3R)-3-Hydroxypalmitoyl-[acyl-carrier protein]. (3R)-3-Hydroxypalmitoyl-[acyl-carrier protein] + NADP+ <=> 3-Oxohexadecanoyl-[acp] + NADPH + H+ (R04543, EC 1.1.1.100). Catalysed by 3-oxoacyl-[acyl-carrier protein] reductase: XFF4834R_chr00540, XFF4834R_chr03700, fabG, XFF4834R_chr39580.
Step 27: (3R)-3-Hydroxypalmitoyl-[acyl-carrier protein] <=> trans-Hexadec-2-enoyl-[acp]. (3R)-3-Hydroxypalmitoyl-[acyl-carrier protein] <=> trans-Hexadec-2-enoyl-[acp] + H2O (R04544, EC 4.2.1.59). Catalysed by 3-hydroxyacyl-[acyl-carrier protein] dehydratase / trans-2-decenoyl-[acyl-carrier protein] isomerase: fabA; 3-hydroxyacyl-[acyl-carrier-protein] dehydratase: fabZ.
Step 28: trans-Hexadec-2-enoyl-[acp] <=> Hexadecanoyl-[acp]. Hexadecanoyl-[acp] + NAD+ <=> trans-Hexadec-2-enoyl-[acp] + NADH + H+ (R04969, EC 1.3.1.9). Catalysed by enoyl-[acyl-carrier protein] reductase / trans-2-enoyl-CoA reductase (NAD+): XFF4834R_chr01120.

[Reaction sequence 2]
Step 1: Palmitoyl-CoA <=> trans-Hexadec-2-enoyl-CoA. Palmitoyl-CoA + FAD <=> trans-Hexadec-2-enoyl-CoA + FADH2 (R01279, EC 1.3.99.-). Catalysed by acyl-CoA dehydrogenase: fadE (XFF4834R_chr15840).
Step 2: trans-Hexadec-2-enoyl-CoA <=> (S)-3-Hydroxyhexadecanoyl-CoA. (S)-3-Hydroxyhexadecanoyl-CoA <=> trans-Hexadec-2-enoyl-CoA + H2O (R04738, EC 4.2.1.17). Catalysed by 3-hydroxyacyl-CoA dehydrogenase / enoyl-CoA hydratase / 3-hydroxybutyryl-CoA epimerase: fadJ (XFF4834R_chr31830).
Step 3: (S)-3-Hydroxyhexadecanoyl-CoA <=> 3-Oxopalmitoyl-CoA. (S)-3-Hydroxyhexadecanoyl-CoA + NAD+ <=> 3-Oxopalmitoyl-CoA + NADH + H+ (R04737, EC 1.1.1.35). Catalysed by 3-hydroxyacyl-CoA dehydrogenase / enoyl-CoA hydratase / 3-hydroxybutyryl-CoA epimerase: fadJ; 3-hydroxyacyl-CoA dehydrogenase: fadB (XFF4834R_chr21160).
Step 4: 3-Oxopalmitoyl-CoA <=> Tetradecanoyl-CoA + Acetyl-CoA. Tetradecanoyl-CoA + Acetyl-CoA <=> CoA + 3-Oxopalmitoyl-CoA (R03991, EC 2.3.1.16). Catalysed by acetyl-CoA acyltransferase: fadA (XFF4834R_chr21150).
Step 5: Tetradecanoyl-CoA <=> trans-Tetradec-2-enoyl-CoA. Tetradecanoyl-CoA + FAD <=> trans-Tetradec-2-enoyl-CoA + FADH2 (R03990, EC 1.3.99.-). Catalysed by acyl-CoA dehydrogenase: fadE.
Step 6: trans-Tetradec-2-enoyl-CoA <=> (S)-3-Hydroxytetradecanoyl-CoA. (S)-3-Hydroxytetradecanoyl-CoA <=> trans-Tetradec-2-enoyl-CoA + H2O (R04740, EC 4.2.1.17). Catalysed by 3-hydroxyacyl-CoA dehydrogenase / enoyl-CoA hydratase / 3-hydroxybutyryl-CoA epimerase: fadJ.
Step 7: (S)-3-Hydroxytetradecanoyl-CoA <=> 3-Oxotetradecanoyl-CoA. (S)-3-Hydroxytetradecanoyl-CoA + NAD+ <=> 3-Oxotetradecanoyl-CoA + NADH (R04739, EC 1.1.1.35). Catalysed by 3-hydroxyacyl-CoA dehydrogenase / enoyl-CoA hydratase / 3-hydroxybutyryl-CoA epimerase: fadJ; 3-hydroxyacyl-CoA dehydrogenase: fadB.
Step 8: 3-Oxotetradecanoyl-CoA <=> Lauroyl-CoA + Acetyl-CoA. Lauroyl-CoA + Acetyl-CoA <=> CoA + 3-Oxotetradecanoyl-CoA (R03858, EC 2.3.1.16). Catalysed by acetyl-CoA acyltransferase: fadA.
Step 9: Lauroyl-CoA <=> 2-trans-Dodecenoyl-CoA. Lauroyl-CoA + FAD <=> 2-trans-Dodecenoyl-CoA + FADH2 (R03857, EC 1.3.99.-). Catalysed by acyl-CoA dehydrogenase: fadE.
Step 10: 2-trans-Dodecenoyl-CoA <=> (S)-3-Hydroxydodecanoyl-CoA. (S)-3-Hydroxydodecanoyl-CoA <=> 2-trans-Dodecenoyl-CoA + H2O (R04170, EC 4.2.1.17). Catalysed by 3-hydroxyacyl-CoA dehydrogenase / enoyl-CoA hydratase / 3-hydroxybutyryl-CoA epimerase: fadJ.
Step 11: (S)-3-Hydroxydodecanoyl-CoA <=> 3-Oxododecanoyl-CoA. (S)-3-Hydroxydodecanoyl-CoA + NAD+ <=> 3-Oxododecanoyl-CoA + NADH + H+ (R04741, EC 1.1.1.35). Catalysed by 3-hydroxyacyl-CoA dehydrogenase / enoyl-CoA hydratase / 3-hydroxybutyryl-CoA epimerase: fadJ; 3-hydroxyacyl-CoA dehydrogenase: fadB.
Step 12: 3-Oxododecanoyl-CoA <=> Decanoyl-CoA + Acetyl-CoA. Decanoyl-CoA + Acetyl-CoA <=> CoA + 3-Oxododecanoyl-CoA (R04742, EC 2.3.1.16). Catalysed by acetyl-CoA acyltransferase: fadA.
Step 13: Decanoyl-CoA <=> trans-Dec-2-enoyl-CoA. Decanoyl-CoA + FAD <=> trans-Dec-2-enoyl-CoA + FADH2 (R04754, EC 1.3.99.-). Catalysed by acyl-CoA dehydrogenase: fadE.
Step 14: trans-Dec-2-enoyl-CoA <=> (S)-Hydroxydecanoyl-CoA. (S)-Hydroxydecanoyl-CoA <=> trans-Dec-2-enoyl-CoA + H2O (R04744, EC 4.2.1.17). Catalysed by 3-hydroxyacyl-CoA dehydrogenase / enoyl-CoA hydratase / 3-hydroxybutyryl-CoA epimerase: fadJ.
Step 15: (S)-Hydroxydecanoyl-CoA <=> 3-Oxodecanoyl-CoA. (S)-Hydroxydecanoyl-CoA + NAD+ <=> 3-Oxodecanoyl-CoA + NADH + H+ (R04743, EC 1.1.1.35). Catalysed by 3-hydroxyacyl-CoA dehydrogenase: fadB.
Step 16: 3-Oxodecanoyl-CoA <=> Octanoyl-CoA + Acetyl-CoA. Octanoyl-CoA + Acetyl-CoA <=> CoA + 3-Oxodecanoyl-CoA (R03778, EC 2.3.1.16). Catalysed by acetyl-CoA acyltransferase: fadA.
Step 17: Octanoyl-CoA <=> trans-Oct-2-enoyl-CoA. Octanoyl-CoA + FAD <=> trans-Oct-2-enoyl-CoA + FADH2 (R03777, EC 1.3.99.-). Catalysed by acyl-CoA dehydrogenase: fadE.
Step 18: trans-Oct-2-enoyl-CoA <=> (S)-3-Hydroxyoctanoyl-CoA. (S)-3-Hydroxyoctanoyl-CoA <=> trans-Oct-2-enoyl-CoA + H2O (R04746, EC 4.2.1.17). Catalysed by 3-hydroxyacyl-CoA dehydrogenase / enoyl-CoA hydratase / 3-hydroxybutyryl-CoA epimerase: fadJ.
Step 19: (S)-3-Hydroxyoctanoyl-CoA <=> 3-Oxooctanoyl-CoA. (S)-3-Hydroxyoctanoyl-CoA + NAD+ <=> 3-Oxooctanoyl-CoA + NADH + H+ (R04745, EC 1.1.1.35). Catalysed by 3-hydroxyacyl-CoA dehydrogenase / enoyl-CoA hydratase / 3-hydroxybutyryl-CoA epimerase: fadJ; 3-hydroxyacyl-CoA dehydrogenase: fadB.
Step 20: 3-Oxooctanoyl-CoA <=> Hexanoyl-CoA + Acetyl-CoA. Hexanoyl-CoA + Acetyl-CoA <=> CoA + 3-Oxooctanoyl-CoA (R04747, EC 2.3.1.16). Catalysed by acetyl-CoA acyltransferase: fadA.
Step 21: Hexanoyl-CoA <=> trans-Hex-2-enoyl-CoA. Hexanoyl-CoA + FAD <=> trans-Hex-2-enoyl-CoA + FADH2 (R04751, EC 1.3.99.-). Catalysed by acyl-CoA dehydrogenase: fadE.
Step 22: trans-Hex-2-enoyl-CoA <=> (S)-Hydroxyhexanoyl-CoA. (S)-Hydroxyhexanoyl-CoA <=> trans-Hex-2-enoyl-CoA + H2O (R04749, EC 4.2.1.17). Catalysed by 3-hydroxyacyl-CoA dehydrogenase / enoyl-CoA hydratase / 3-hydroxybutyryl-CoA epimerase: fadJ.
Step 23: (S)-Hydroxyhexanoyl-CoA <=> 3-Oxohexanoyl-CoA. (S)-Hydroxyhexanoyl-CoA + NAD+ <=> 3-Oxohexanoyl-CoA + NADH + H+ (R04748, EC 1.1.1.35). Catalysed by 3-hydroxyacyl-CoA dehydrogenase / enoyl-CoA hydratase / 3-hydroxybutyryl-CoA epimerase: fadJ; 3-hydroxyacyl-CoA dehydrogenase: fadB.
Step 24: 3-Oxohexanoyl-CoA <=> Butanoyl-CoA + Acetyl-CoA. Acetyl-CoA + Butanoyl-CoA <=> CoA + 3-Oxohexanoyl-CoA (R01177, EC 2.3.1.16, 2.3.1.9). Catalysed by acetyl-CoA C-acetyltransferase: fadI (XFF4834R_chr01840), atoB (XFF4834R_chr31520); acetyl-CoA acyltransferase: fadA.
Step 25: Butanoyl-CoA <=> Crotonoyl-CoA. Butanoyl-CoA + FAD <=> FADH2 + Crotonoyl-CoA (R01175, EC 1.3.99.-). Catalysed by acyl-CoA dehydrogenase: fadE.
Step 26: Crotonoyl-CoA <=> (S)-3-Hydroxybutanoyl-CoA. (S)-3-Hydroxybutanoyl-CoA <=> Crotonoyl-CoA + H2O (R03026, EC 4.2.1.150, 4.2.1.17). Catalysed by short-chain-enoyl-CoA hydratase: XFF4834R_chr29290; 3-hydroxyacyl-CoA dehydrogenase / enoyl-CoA hydratase / 3-hydroxybutyryl-CoA epimerase: fadJ.
Step 27: (S)-3-Hydroxybutanoyl-CoA <=> Acetoacetyl-CoA. (S)-3-Hydroxybutanoyl-CoA + NAD+ <=> Acetoacetyl-CoA + NADH + H+ (R01975, EC 1.1.1.35). Catalysed by 3-hydroxyacyl-CoA dehydrogenase / enoyl-CoA hydratase / 3-hydroxybutyryl-CoA epimerase: fadJ; 3-hydroxyacyl-CoA dehydrogenase: fadB.
Step 28: Acetoacetyl-CoA <=> Acetyl-CoA. 2 Acetyl-CoA <=> CoA + Acetoacetyl-CoA (R00238, EC 2.3.1.16, 2.3.1.9). Catalysed by acetyl-CoA C-acetyltransferase: fadI, atoB; acetyl-CoA acyltransferase: fadA.

[Reaction sequence 3]
Step 1: Acetyl-CoA + Oxaloacetate <=> Citrate. Citrate + CoA <=> Acetyl-CoA + H2O + Oxaloacetate (R00351, EC 2.3.3.1, 2.3.3.5). Catalysed by citrate synthase: gltA (XFF4834R_chr12630); 2-methylcitrate synthase: prpC (XFF4834R_chr11320).
Step 2: Citrate <=> Isocitrate. Citrate <=> cis-Aconitate + H2O (R01325, EC 4.2.1.3). Catalysed by aconitate hydratase 2 / 2-methylisocitrate dehydratase: acnB (XFF4834R_chr20260); aconitate hydratase A / 2-methylisocitrate dehydratase: rpfA (XFF4834R_chr20230). Then: Isocitrate <=> cis-Aconitate + H2O (R01900, EC 4.2.1.3). Catalysed by aconitate hydratase 2 / 2-methylisocitrate dehydratase: acnB; aconitate hydratase A / 2-methylisocitrate dehydratase: rpfA. Alternatively: Citrate <=> Isocitrate (R01324, EC 4.2.1.3). Catalysed by aconitate hydratase 2 / 2-methylisocitrate dehydratase: acnB; aconitate hydratase A / 2-methylisocitrate dehydratase: rpfA.
Step 3: Isocitrate <=> 2-Oxoglutarate. Isocitrate + NADP+ <=> Oxalosuccinate + NADPH + H+ (R01899, EC 1.1.1.42). Catalysed by isocitrate dehydrogenase: XFF4834R_chr37300. Then: Oxalosuccinate <=> 2-Oxoglutarate + CO2 (R00268, EC 1.1.1.42). Catalysed by isocitrate dehydrogenase: XFF4834R_chr37300. Alternatively: Isocitrate + NADP+ <=> 2-Oxoglutarate + CO2 + NADPH + H+ (R00267, EC 1.1.1.42). Catalysed by isocitrate dehydrogenase: XFF4834R_chr37300. Alternatively: Isocitrate + NAD+ <=> 2-Oxoglutarate + CO2 + NADH + H+ (R00709, EC 1.1.1.41). Catalysed by isocitrate dehydrogenase (NAD+): XFF4834R_chr10500.
Step 4: 2-Oxoglutarate + Enzyme N6-(lipoyl)lysine => [Dihydrolipoyllysine-residue succinyltransferase] S-succinyldihydrolipoyllysine. 2-Oxoglutarate + Thiamin diphosphate <=> 3-Carboxy-1-hydroxypropyl-ThPP + CO2 (R00621, EC 1.2.4.2). Catalysed by 2-oxoglutarate dehydrogenase E1 component: sucA (XFF4834R_chr29800). Then: 3-Carboxy-1-hydroxypropyl-ThPP + Enzyme N6-(lipoyl)lysine <=> [Dihydrolipoyllysine-residue succinyltransferase] S-succinyldihydrolipoyllysine + Thiamin diphosphate (R03316, EC 1.2.4.2). Catalysed by 2-oxoglutarate dehydrogenase E1 component: sucA. Alternatively: 2-Oxoglutarate + Enzyme N6-(lipoyl)lysine <=> [Dihydrolipoyllysine-residue succinyltransferase] S-succinyldihydrolipoyllysine + CO2 (R01700, EC 1.2.4.2). Catalysed by 2-oxoglutarate dehydrogenase E1 component: sucA.
Step 5: [Dihydrolipoyllysine-residue succinyltransferase] S-succinyldihydrolipoyllysine => Succinyl-CoA + Enzyme N6-(dihydrolipoyl)lysine. Succinyl-CoA + Enzyme N6-(dihydrolipoyl)lysine <=> CoA + [Dihydrolipoyllysine-residue succinyltransferase] S-succinyldihydrolipoyllysine (R02570, EC 2.3.1.61). Catalysed by 2-oxoglutarate dehydrogenase E2 component (dihydrolipoamide succinyltransferase): sucB (XFF4834R_chr29810).
Step 6: Enzyme N6-(dihydrolipoyl)lysine <=> Enzyme N6-(lipoyl)lysine. Enzyme N6-(dihydrolipoyl)lysine + NAD+ <=> Enzyme N6-(lipoyl)lysine + NADH + H+ (R07618, EC 1.8.1.4). Catalysed by dihydrolipoyl dehydrogenase: XFF4834R_chr29820, lpdA (XFF4834R_chr35550).
Step 7: Succinyl-CoA <=> Succinate. ATP + Succinate + CoA <=> ADP + Orthophosphate + Succinyl-CoA (R00405, EC 6.2.1.5). Catalysed by succinyl-CoA synthetase alpha subunit: sucD (XFF4834R_chr14050); succinyl-CoA synthetase beta subunit: sucC (XFF4834R_chr14040).
Step 8: Succinate <=> Fumarate. Quinone + Succinate <=> Hydroquinone + Fumarate (R02164, EC 1.3.5.1). Catalysed by succinate dehydrogenase flavoprotein subunit: sdhA (XFF4834R_chr21820); succinate dehydrogenase iron-sulfur subunit: sdhB (XFF4834R_chr21840); succinate dehydrogenase cytochrome b subunit: sdhC (XFF4834R_chr21800); succinate dehydrogenase membrane anchor subunit: XFF4834R_chr21810.
Step 9: Fumarate <=> (S)-Malate. (S)-Malate <=> Fumarate + H2O (R01082, EC 4.2.1.2). Catalysed by fumarate hydratase, class I: fumA (XFF4834R_chr30380); fumarate hydratase, class II: fumC (XFF4834R_chr29720).
Step 10: (S)-Malate <=> Oxaloacetate. (S)-Malate + NAD+ <=> Oxaloacetate + NADH + H+ (R00342, EC 1.1.1.37). Catalysed by malate dehydrogenase: XFF4834R_chr10120.

[Reaction sequence 4 (genes listed for only part of it)]
Step 1: GTP <=> Formamidopyrimidine nucleoside triphosphate. GTP + H2O <=> Formamidopyrimidine nucleoside triphosphate (R00428, EC 3.5.4.16). Catalysed by GTP cyclohydrolase IA: folE (XFF4834R_chr41720); GTP cyclohydrolase IB: XFF4834R_chr19100.
Step 2: Formamidopyrimidine nucleoside triphosphate <=> 2,5-Diaminopyrimidine nucleoside triphosphate. Formamidopyrimidine nucleoside triphosphate + H2O <=> 2,5-Diaminopyrimidine nucleoside triphosphate + Formate (R05046, EC 3.5.4.16). Catalysed by GTP cyclohydrolase IA: folE; GTP cyclohydrolase IB: XFF4834R_chr19100.
Step 3: 2,5-Diaminopyrimidine nucleoside triphosphate <=> 2,5-Diamino-6-(5'-triphosphoryl-3',4'-trihydroxy-2'-oxopentyl)-amino-4-oxopyrimidine (R05048, EC 3.5.4.16). Catalysed by GTP cyclohydrolase IA: folE; GTP cyclohydrolase IB: XFF4834R_chr19100.
Step 4: 2,5-Diamino-6-(5'-triphosphoryl-3',4'-trihydroxy-2'-oxopentyl)-amino-4-oxopyrimidine <=> 7,8-Dihydroneopterin 3'-triphosphate. 7,8-Dihydroneopterin 3'-triphosphate + H2O <=> 2,5-Diamino-6-(5'-triphosphoryl-3',4'-trihydroxy-2'-oxopentyl)-amino-4-oxopyrimidine (R04639, EC 3.5.4.16). Catalysed by GTP cyclohydrolase IA: folE; GTP cyclohydrolase IB: XFF4834R_chr19100.
Step 5: 7,8-Dihydroneopterin 3'-triphosphate <=> Dihydroneopterin phosphate. Reaction R04638. No gene is listed for this step.
Step 6: Dihydroneopterin phosphate <=> 7,8-Dihydroneopterin. Reaction R04621. No gene is listed for this step.
  Alternative to steps 5-6: 7,8-Dihydroneopterin 3'-triphosphate <=> 7,8-Dihydroneopterin. 7,8-Dihydroneopterin 3'-triphosphate + 3 H2O <=> 7,8-Dihydroneopterin + 3 Orthophosphate (R04620, EC 3.1.3.1). Catalysed by alkaline phosphatase: XFF4834R_chr18730; alkaline phosphatase D: phoD (XFF4834R_chr40360), XFF4834R_chr40370.
Step 7: 7,8-Dihydroneopterin <=> 6-(Hydroxymethyl)-7,8-dihydropterin. 7,8-Dihydroneopterin <=> Glycolaldehyde + 6-(Hydroxymethyl)-7,8-dihydropterin (R03504, EC 4.1.2.25). Catalysed by 7,8-dihydroneopterin aldolase/epimerase/oxygenase: folB (XFF4834R_chr37590).
Step 8: 6-(Hydroxymethyl)-7,8-dihydropterin <=> 6-Hydroxymethyl-7,8-dihydropterin diphosphate. ATP + 6-(Hydroxymethyl)-7,8-dihydropterin <=> AMP + 6-Hydroxymethyl-7,8-dihydropterin diphosphate (R03503, EC 2.7.6.3). Catalysed by 2-amino-4-hydroxy-6-hydroxymethyldihydropteridine diphosphokinase: folK1 (XFF4834R_chr06950), folK2 (XFF4834R_chr19140).
Step 9: From the product of step 7: 6-(Hydroxymethyl)-7,8-dihydropterin <=> Dihydropteroate. 6-(Hydroxymethyl)-7,8-dihydropterin + 4-Aminobenzoate <=> Dihydropteroate + H2O (R03066, EC 2.5.1.15). Catalysed by dihydropteroate synthase: folP (XFF4834R_chr27780).
Step 10: From the product of step 8: 6-Hydroxymethyl-7,8-dihydropterin diphosphate <=> Dihydropteroate. 6-Hydroxymethyl-7,8-dihydropterin diphosphate + 4-Aminobenzoate <=> Diphosphate + Dihydropteroate (R03067, EC 2.5.1.15). Catalysed by dihydropteroate synthase: folP.
Step 11: Dihydropteroate <=> Dihydrofolate. ATP + Dihydropteroate + L-Glutamate <=> ADP + Orthophosphate + Dihydrofolate (R02237, EC 6.3.2.12, 6.3.2.17). Catalysed by dihydrofolate synthase / folylpolyglutamate synthase: folC (XFF4834R_chr10330).
Step 12: Dihydrofolate <=> Tetrahydrofolate. Tetrahydrofolate + NAD+ <=> Dihydrofolate + NADH + H+ (R00936, EC 1.5.1.3). Catalysed by dihydrofolate reductase: folA (XFF4834R_chr08500). Alternatively: Tetrahydrofolate + NADP+ <=> Dihydrofolate + NADPH + H+ (R00939, EC 1.5.1.3). Catalysed by dihydrofolate reductase: folA.

[Reaction sequence 5]
Step 1: 5-Phospho-alpha-D-ribose 1-diphosphate + L-Glutamine <=> 5-Phosphoribosylamine. 5-Phosphoribosylamine + Diphosphate + L-Glutamate <=> L-Glutamine + 5-Phospho-alpha-D-ribose 1-diphosphate + H2O (R01072, EC 2.4.2.14). Catalysed by amidophosphoribosyltransferase: purF (XFF4834R_chr10360).
Step 2: 5-Phosphoribosylamine <=> 5'-Phosphoribosylglycinamide. ATP + 5-Phosphoribosylamine + Glycine <=> ADP + Orthophosphate + 5'-Phosphoribosylglycinamide (R04144, EC 6.3.4.13). Catalysed by phosphoribosylamine---glycine ligase: purD (XFF4834R_chr05080).
Step 3: 5'-Phosphoribosylglycinamide <=> 5'-Phosphoribosyl-N-formylglycinamide. 10-Formyltetrahydrofolate + 5'-Phosphoribosylglycinamide <=> Tetrahydrofolate + 5'-Phosphoribosyl-N-formylglycinamide (R04325, EC 2.1.2.2). Catalysed by phosphoribosylglycinamide formyltransferase 1: purN (XFF4834R_chr16780). Alternatively: Formate + ATP + 5'-Phosphoribosylglycinamide <=> ADP + Orthophosphate + 5'-Phosphoribosyl-N-formylglycinamide (R06974, EC 6.3.1.21). Catalysed by phosphoribosylglycinamide formyltransferase 2: purT (XFF4834R_chr33030).
Step 4: 5'-Phosphoribosyl-N-formylglycinamide <=> 2-(Formamido)-N1-(5'-phosphoribosyl)acetamidine. ATP + 5'-Phosphoribosyl-N-formylglycinamide + L-Glutamine + H2O <=> ADP + Orthophosphate + 2-(Formamido)-N1-(5'-phosphoribosyl)acetamidine + L-Glutamate (R04463, EC 6.3.5.3). Catalysed by phosphoribosylformylglycinamidine synthase: purL (XFF4834R_chr34440).
Step 5: 2-(Formamido)-N1-(5'-phosphoribosyl)acetamidine <=> Aminoimidazole ribotide. ATP + 2-(Formamido)-N1-(5'-phosphoribosyl)acetamidine <=> ADP + Orthophosphate + Aminoimidazole ribotide (R04208, EC 6.3.3.1). Catalysed by phosphoribosylformylglycinamidine cyclo-ligase: purM (XFF4834R_chr16800).
Step 6: Aminoimidazole ribotide <=> 5-Carboxyamino-1-(5-phospho-D-ribosyl)imidazole. ATP + Aminoimidazole ribotide + HCO3- <=> ADP + Orthophosphate + 5-Carboxyamino-1-(5-phospho-D-ribosyl)imidazole (R07404, EC 6.3.4.18). Catalysed by 5-(carboxyamino)imidazole ribonucleotide synthase: purK (XFF4834R_chr26740).
Step 7: 5-Carboxyamino-1-(5-phospho-D-ribosyl)imidazole <=> 1-(5-Phospho-D-ribosyl)-5-amino-4-imidazolecarboxylate (R07405, EC 5.4.99.18). Catalysed by 5-(carboxyamino)imidazole ribonucleotide mutase: purE (XFF4834R_chr26750).
Step 8: 1-(5-Phospho-D-ribosyl)-5-amino-4-imidazolecarboxylate <=> 1-(5'-Phosphoribosyl)-5-amino-4-(N-succinocarboxamide)-imidazole. ATP + 1-(5-Phospho-D-ribosyl)-5-amino-4-imidazolecarboxylate + L-Aspartate <=> ADP + Orthophosphate + 1-(5'-Phosphoribosyl)-5-amino-4-(N-succinocarboxamide)-imidazole (R04591, EC 6.3.2.6). Catalysed by phosphoribosylaminoimidazole-succinocarboxamide synthase: XFF4834R_chr04590.
Step 9: 1-(5'-Phosphoribosyl)-5-amino-4-(N-succinocarboxamide)-imidazole <=> 1-(5'-Phosphoribosyl)-5-amino-4-imidazolecarboxamide. 1-(5'-Phosphoribosyl)-5-amino-4-(N-succinocarboxamide)-imidazole <=> Fumarate + 1-(5'-Phosphoribosyl)-5-amino-4-imidazolecarboxamide (R04559, EC 4.3.2.2). Catalysed by adenylosuccinate lyase: purB (XFF4834R_chr29750).
Step 10: 1-(5'-Phosphoribosyl)-5-amino-4-imidazolecarboxamide <=> 1-(5'-Phosphoribosyl)-5-formamido-4-imidazolecarboxamide. 10-Formyltetrahydrofolate + 1-(5'-Phosphoribosyl)-5-amino-4-imidazolecarboxamide <=> Tetrahydrofolate + 1-(5'-Phosphoribosyl)-5-formamido-4-imidazolecarboxamide (R04560, EC 2.1.2.3). Catalysed by phosphoribosylaminoimidazolecarboxamide formyltransferase / IMP cyclohydrolase: purH (XFF4834R_chr05100).
Step 11: 1-(5'-Phosphoribosyl)-5-formamido-4-imidazolecarboxamide <=> IMP. IMP + H2O <=> 1-(5'-Phosphoribosyl)-5-formamido-4-imidazolecarboxamide (R01127, EC 3.5.4.10). Catalysed by phosphoribosylaminoimidazolecarboxamide formyltransferase / IMP cyclohydrolase: purH.

This pathway is Metabolic pathways - Xanthomonas citri pv. fuscans.
KEGG pathway xfu01100
Class: Pathway map
